GFM_TBepimetabat3207_SEED_model (celawson87/reverseEcology): Histidine metabolism
Organism: an organism or community that the file does not name
15 reactions and 17 genes.
The model file names no subsystems; reactions are grouped by the subsystem or pathway that their identifiers have in BiGG, VMH, KEGG or MetaCyc, so a group may be only a fragment of its pathway.

reaction | equation | compartment | EC | gene rule | PMID
L-Histidinol-phosphate phosphohydrolase | H2O + L-histidinol-phosphate → L-Histidinol + H+ + Phosphate | cytosol_0 | 3.1.3.15 | kb|g.236056.CDS.250 | -
L-Histidinol:NAD+ oxidoreductase | L-Histidinol + NAD ⇌ L-Histidinal + H+ + NADH | cytosol_0 | 1.1.1.23 | kb|g.236056.CDS.275 | -
L-Histidinal:NAD+ oxidoreductase | L-Histidinal + H2O + NAD → 2 H+ + L-Histidine + NADH | cytosol_0 | 1.1.1.23 | kb|g.236056.CDS.275 | -
L-Histidine ammonia-lyase | L-Histidine → NH3 + Urocanate | cytosol_0 | 4.3.1.3 | kb|g.236056.CDS.976 | -
4,5-Dihydro-4-oxo-5-imidazolepropanoate hydro-lyase | 4-Imidazolone-5-propanoate ⇌ H2O + Urocanate | cytosol_0 | 4.2.1.49 | kb|g.236056.CDS.974 | -
Imidazole acetaldehyde:NAD+ oxidoreductase | Imidazole acetaldehyde + H2O + NAD → 2 H+ + NADH + 4-Imidazoleacetate | cytosol_0 | 1.2.1.3 | kb|g.236056.CDS.722 or kb|g.236056.CDS.1026 or kb|g.236056.CDS.471 or kb|g.236056.CDS.1027 | -
4-imidazolone-5-propanoate amidohydrolase | H2O + 4-Imidazolone-5-propanoate → N-Formimino-L-glutamate | cytosol_0 | 3.5.2.7 | kb|g.236056.CDS.975 | -
5-Amino-2-oxopentanoate:2-oxoglutarate aminotransferase | L-histidinol-phosphate + 2-Oxoglutarate ⇌ imidazole acetol-phosphate + L-Glutamate | cytosol_0 | 2.6.1.9 | kb|g.236056.CDS.274 and unknown gene | -
N-Formimino-L-glutamate formiminohydrolase | Formamide + L-Glutamate → N-Formimino-L-glutamate + H2O | cytosol_0 | 3.5.3.8 | kb|g.236056.CDS.977 | -
1-(5-Phospho-D-ribosyl)-ATP:pyrophosphate phosphoribosyl-transferase | ATP + PRPP → PPi + Phosphoribosyl-ATP | cytosol_0 | 2.4.2.17 | kb|g.236056.CDS.135 | -
Phosphoribosyl-ATP pyrophosphohydrolase | H2O + Phosphoribosyl-ATP → Phosphoribosyl-AMP + PPi | cytosol_0 | 3.6.1.31 | kb|g.236056.CDS.134 and unknown gene | -
1-(5-phospho-D-ribosyl)-AMP 1,6-hydrolase | H2O + Phosphoribosyl-AMP ⇌ phosphoribosylformiminoaicar-phosphate | cytosol_0 | 3.5.4.19 | kb|g.236056.CDS.134 and unknown gene | -
N-(5'-Phospho-D-ribosylformimino)-5-amino-1- | phosphoribosylformiminoaicar-phosphate ⇌ phosphoribulosylformimino-AICAR-phosphate | cytosol_0 | 5.3.1.16 | kb|g.236056.CDS.271 | -
Imidazole-glycerol-3-phosphate synthase | phosphoribulosylformimino-AICAR-phosphate + L-Glutamine → H+ + AICAR + L-Glutamate + D-erythro-imidazol-glycerol-phosphate | cytosol_0 | 2.4.2.-, 4.1.3.-, 4.3.2.10 | kb|g.236056.CDS.270 and kb|g.236056.CDS.272 | -
D-erythro-1-(Imidazol-4-yl)glycerol 3-phosphate hydro-lyase | D-erythro-imidazol-glycerol-phosphate → imidazole acetol-phosphate + H2O | cytosol_0 | 4.2.1.19 | kb|g.236056.CDS.273 | -

Genes: kb|g.236056.CDS.250, kb|g.236056.CDS.722, kb|g.236056.CDS.1026, kb|g.236056.CDS.471, kb|g.236056.CDS.1027, kb|g.236056.CDS.134, kb|g.236056.CDS.271, kb|g.236056.CDS.975, kb|g.236056.CDS.274, kb|g.236056.CDS.275, kb|g.236056.CDS.273, kb|g.236056.CDS.977, kb|g.236056.CDS.974, kb|g.236056.CDS.976, kb|g.236056.CDS.135, kb|g.236056.CDS.270, kb|g.236056.CDS.272